# Non-homologous end-joining - Burkholderia sp. CCGE1003
KEGG pathway bgf03450
Organism: Burkholderia sp. CCGE1003 (Prokaryotes > Bacteria > Betaproteobacteria > Burkholderia)
The steps and any description are KEGG's general ones. This genome's genes are matched to them by orthology.
Class: Genetic Information Processing > Replication and repair

## Genes
* BC1003_1568: Ku protein [K10979]
* BC1003_1569: DNA ligase D [K01971; EC 6.5.1.1]
